One subsystem of Human (HanhanXioyoge/ECOMAP), a genome-scale metabolic model of Homo sapiens: 4642 reactions and 648 genes (part 14 of 20).
The model file names no subsystems; reactions are grouped by the subsystem or pathway that their identifiers have in BiGG, VMH, KEGG or MetaCyc, so a group may be only a fragment of its pathway.

- ATP [cytosol] + H2O [cytosol] + heme [cytosol] → ADP [cytosol] + H+ [cytosol] + heme [extracellular] + Pi [cytosol]. Heme Transport by ABCg2, encoded by ABCG2.
- argininosuccinate [cytosol] → argininosuccinate [extracellular]. Transport of L-Arginosuccinic Acid, no gene assigned.
- azelaic acid [cytosol] ⇌ azelaic acid [extracellular]. Transport of Azelaic Acid (C08261, Azelate), Extracellular, no gene assigned.
- 3-Methyl-Thio-Propionate [cytosol] → 3-Methyl-Thio-Propionate [extracellular]. Secretion of 3-Methyl-Thio-Propionate (EC 3.1.1.3), no gene assigned.
- (9E)-octadecenoylcarnitine [cytosol] + Na+ [cytosol] ⇌ Na+ [extracellular] + (9E)-octadecenoylcarnitine [extracellular]. Transport of Elaidic Carnitine, Sodium Symport (EC 3.1.1.4), no gene assigned.
- (9E)-octadecenoylcarnitine [cytosol] ⇌ (9E)-octadecenoylcarnitine [extracellular]. Transport of Elaidic Carnitine by Diffusion, no gene assigned.
- H+ [cytosol] + Phenyllactate [cytosol] ⇌ H+ [extracellular] + Phenyllactate [extracellular]. Transport of Phenyl Lactate (EC 3.1.1.4), no gene assigned.
- 21-hydroxypregnenolone [cytosol] + ATP [cytosol] + H2O [cytosol] → ADP [cytosol] + H+ [cytosol] + Pi [cytosol] + 21-hydroxypregnenolone [extracellular]. Transport of 21-Hydroxypregnenolone, Active Transport (EC 3.1.1.4), no gene assigned.
- 21-hydroxypregnenolone [cytosol] ⇌ 21-hydroxypregnenolone [extracellular]. Transport of 21-Hydroxypregnenolone, Diffusion (EC 3.1.1.4), no gene assigned.
- 4-hydroxyphenyllactate [cytosol] + H+ [cytosol] ⇌ H+ [extracellular] + 4-hydroxyphenyllactate [extracellular]. Transport of 3- (4-Hydroxyphenyl)Lactate (EC 3.1.1.4), no gene assigned.
- 3-(3-Hydroxy-Phenyl)Propionate Hydroxy Derivative Glucuronide [cytosol] ⇌ 3-(3-Hydroxy-Phenyl)Propionate Hydroxy Derivative Glucuronide [extracellular]. Transport of 3- (3-Hydroxy-Phenyl)Propionate Hydroxy Derivative Glucuronide into Urine (EC 3.1.1.4), no gene assigned.
- hydracrylate [cytosol] ⇌ hydracrylate [extracellular]. Transpot of 3-Hydroxypropionate (EC 3.1.1.4), no gene assigned.
- 3-methoxytyramine [cytosol] ⇌ 3-methoxytyramine [extracellular]. Transport of 3-Methoxytyramine, Diffusion (EC 3.1.1.4), no gene assigned.
- 3-ureidoisobutyrate [cytosol] ⇌ 3-ureidoisobutyrate [extracellular]. Transport of 3-Ureidoisobutyrate, Diffusion (EC 3.1.1.4), no gene assigned.
- 4-acetamidobutanoate [extracellular] ⇌ 4-acetamidobutanoate [cytosol]. Diffusion of 4-Acetamidobutanoate (EC 3.1.1.4), no gene assigned.
- gamma-butyrobetaine [cytosol] + Na+ [cytosol] ⇌ Na+ [extracellular] + gamma-butyrobetaine [extracellular]. Transport of 4- (Trimethylammonio)Butanoate, Sodium Symport (EC 3.1.1.4), no gene assigned.
- gamma-butyrobetaine [cytosol] + H+ [cytosol] ⇌ H+ [extracellular] + gamma-butyrobetaine [extracellular]. Transport of 4- (Trimethylammonio)Butanoate, Proton Symport (EC 3.1.1.4), no gene assigned.
- 5,6-Dihydrouracil [cytosol] + Na+ [cytosol] ⇌ Na+ [extracellular] + 5,6-Dihydrouracil [extracellular]. Transport of 5, 6-Dihydrouracil, Sodium Symport (EC 3.1.1.4), no gene assigned.
- 5,6-Dihydrouracil [cytosol] ⇌ 5,6-Dihydrouracil [extracellular]. Transport of 5, 6-Dihydrouracil, Diffusion (EC 3.1.1.4), no gene assigned.
- 5(S)-HPETE [cytosol] + ATP [cytosol] + H2O [cytosol] → ADP [cytosol] + H+ [cytosol] + Pi [cytosol] + 5(S)-HPETE [extracellular]. Transport of 5(S)-HPETE, Active Transport (EC 3.1.1.4), no gene assigned.
- 5(S)-HPETE [cytosol] ⇌ 5(S)-HPETE [extracellular]. Transport of 5(S)-HPETE, Diffusion (EC 3.1.1.4), no gene assigned.
- D-Arabitol [extracellular] ⇌ D-Arabitol [cytosol]. D-Arabitol Transport via Diffusion (EC 3.1.1.4), no gene assigned.
- H+ [extracellular] + D-Arabitol [extracellular] ⇌ H+ [cytosol] + D-Arabitol [cytosol]. D-Arabitol Transport in via Proton Symporter (EC 3.1.1.4), no gene assigned.
- N-acetyl-L-glutamate [cytosol] ⇌ N-acetyl-L-glutamate [extracellular]. Transport of N-Acetyl-L-Glutamate, Diffusion (EC 3.1.1.4), no gene assigned.
- Acetyl-Glycine [mitochondria] ⇌ Acetyl-Glycine [cytosol]. Intra-Cellular Transport of Acetyl-Glycine (EC 3.1.1.4), no gene assigned.
- Acetyl-Glycine [cytosol] ⇌ Acetyl-Glycine [extracellular]. Extracellular Transport of Acetyl-Glycine (EC 3.1.1.4), no gene assigned.
- Acetyl-L-Lysine [mitochondria] ⇌ Acetyl-L-Lysine [cytosol]. Intracellular Transport of Acetyl-Lysine (EC 3.1.1.4), no gene assigned.
- Acetyl-L-Lysine [cytosol] ⇌ Acetyl-L-Lysine [extracellular]. Transport of Acetyl-Lysine, Extracellular (EC 3.1.1.4), no gene assigned.
- N-acetylornithine [cytosol] ⇌ N-acetylornithine [extracellular]. Diffusion of N(2)-Acetyl-L-Ornithine (EC 3.1.1.4), no gene assigned.
- Acetyl-Threonine [mitochondria] ⇌ Acetyl-Threonine [cytosol]. Intra-Cellular Transport of Acetyl-Threonine (EC 3.1.1.4), no gene assigned.
- Acetyl-Threonine [cytosol] ⇌ Acetyl-Threonine [extracellular]. Extracellular Transport of Acetyl-Threonine (EC 3.1.1.4), no gene assigned.
- 2-Hydroxyadipic Acid [cytosol] ⇌ 2-Hydroxyadipic Acid [extracellular]. Secretion of 2-Hydroxyadipic Acid (EC 3.1.1.4), no gene assigned.
- allantoin [cytosol] ⇌ allantoin [extracellular]. Transport of Allantoin (EC 3.1.1.4), no gene assigned.
- SAM [cytosol] ⇌ SAM [extracellular]. Transport of S-Adenosyl-L-Methionine, Paracellular Transport (EC 3.1.1.4), no gene assigned.
- 19-Hydroxyandrost-4-Ene-3,17-Dione [cytosol] ⇌ 19-Hydroxyandrost-4-Ene-3,17-Dione [extracellular]. Secretion of 19-Hydroxyandrost-4-Ene-3, 17-Dione (EC 3.1.2.2), no gene assigned.
- biliverdin [cytosol] + Na+ [cytosol] ⇌ Na+ [extracellular] + biliverdin [extracellular]. Transport of Biliverdin (EC 3.1.2.2), no gene assigned.
- (S)-2-aminobutanoate [cytosol] ⇌ (S)-2-aminobutanoate [extracellular]. (S)-2-Aminobutanoate (EC 3.1.2.2), no gene assigned.
- Na+ [cytosol] + N-acetylmethionine [cytosol] ⇌ Na+ [extracellular] + N-acetylmethionine [extracellular]. Transport of N-Acetylmethionine, Extracellular (EC 3.1.4.2), encoded by SLC13A3.
- N-acetylmethionine [cytosol] ⇌ N-acetylmethionine [mitochondria]. Transport of N-Acetylmethionine, Intracellular (EC 3.5.1.17), no gene assigned.
- lithocholate [endoplasmic reticulum] ⇌ lithocholate [cytosol]. Transport of Lithocholate, Intracellular, no gene assigned.
- ATP [cytosol] + H2O [cytosol] + lithocholate [cytosol] → ADP [cytosol] + H+ [cytosol] + lithocholate [extracellular] + Pi [cytosol]. Transport of Lithocholate, Active Transport (EC 6.3.2.11), encoded by ABCB11 or ABCC3 or ABCC11.
- lithocholate [cytosol] + Na+ [cytosol] ⇌ lithocholate [extracellular] + Na+ [extracellular]. Transport of Lithocholate, Sodium Symport, encoded by SLC10A1.
- lithocholate [peroxisome] ⇌ lithocholate [cytosol]. Transport of Lithocholate, Intracellular, no gene assigned.
- 3alpha,12alpha-dihydroxy-5beta-cholanate [cytosol] + ATP [cytosol] + H2O [cytosol] → ADP [cytosol] + H+ [cytosol] + Pi [cytosol] + 3alpha,12alpha-dihydroxy-5beta-cholanate [extracellular]. Transport of Deoxycholate, encoded by ABCB11 or ABCC3 or ABCC11.
- 13(S)-HPODE [cytosol] + ATP [cytosol] + H2O [cytosol] → ADP [cytosol] + H+ [cytosol] + Pi [cytosol] + 13(S)-HPODE [extracellular]. Transport of 13(S)-HPODE, Active, no gene assigned.
- 13(S)-HPODE [cytosol] ⇌ 13(S)-HPODE [extracellular]. Transport of 13(S)-HPODE, Diffusion, no gene assigned.
- 5(S)-HETE [cytosol] + ATP [cytosol] + H2O [cytosol] → ADP [cytosol] + H+ [cytosol] + Pi [cytosol] + 5(S)-HETE [extracellular]. Transport of 5(S)-HETE, Active Transport, no gene assigned.
- 5(S)-HETE [cytosol] ⇌ 5(S)-HETE [extracellular]. Transport of 5(S)-HETE, Diffusion, no gene assigned.
- ATP [cytosol] + H2O [cytosol] + taurodeoxycholate [cytosol] → ADP [cytosol] + H+ [cytosol] + Pi [cytosol] + taurodeoxycholate [extracellular]. Transport of Taurodeoxycholate, encoded by ABCB11 or ABCC3 or ABCC11.
- prostaglandin A2 [mitochondria] ⇌ prostaglandin A2 [cytosol]. Transport of Prostaglandin A2, Intracellular, no gene assigned.
- H+ [cytosol] + lipoxin A4 [cytosol] ⇌ H+ [extracellular] + lipoxin A4 [extracellular]. Transport of Lipoxin A4, Proton Symport, no gene assigned.
- H+ [cytosol] + lipoxin B4 [cytosol] ⇌ H+ [extracellular] + lipoxin B4 [extracellular]. Transport of Lipoxin B4, Proton Symport, no gene assigned.
- prostaglandin E3 [nucleus] ⇌ prostaglandin E3 [cytosol]. Transport of Prostaglandin E3, Intracellular, no gene assigned.
- anandamide [cytosol] ⇌ anandamide [extracellular]. Transport of Anandamide, Diffusion, no gene assigned.
- 5,6-EET [cytosol] + ATP [cytosol] + H2O [cytosol] → ADP [cytosol] + H+ [cytosol] + Pi [cytosol] + 5,6-EET [extracellular]. Transport of 5, 6-EET, Active Transport, no gene assigned.
- 5,6-EET [cytosol] ⇌ 5,6-EET [extracellular]. Transport of 5, 6-EET, Diffusion, no gene assigned.
- 8,9-EET [cytosol] ⇌ 8,9-EET [extracellular]. Transport of 8, 9-EET, Diffusion, no gene assigned.
- 8,9-EET [cytosol] + ATP [cytosol] + H2O [cytosol] → ADP [cytosol] + H+ [cytosol] + Pi [cytosol] + 8,9-EET [extracellular]. Transport of 8, 9-EET, Active Transport, no gene assigned.
- 9(10)-EpOME [cytosol] + ATP [cytosol] + H2O [cytosol] → ADP [cytosol] + H+ [cytosol] + Pi [cytosol] + 9(10)-EpOME [extracellular]. Transport of 9 (10)-Epome, Active Transport, no gene assigned.
- 9(10)-EpOME [cytosol] ⇌ 9(10)-EpOME [extracellular]. Transport of 9 (10)-Epome, Diffusion, no gene assigned.
- 12(13)-EpOME [cytosol] + ATP [cytosol] + H2O [cytosol] → ADP [cytosol] + H+ [cytosol] + Pi [cytosol] + 12(13)-EpOME [extracellular]. Transport of 12 (13)-Epome, FATP, no gene assigned.
- 12(13)-EpOME [cytosol] ⇌ 12(13)-EpOME [extracellular]. Transport of 12 (13)-Epome, Diffusion, no gene assigned.
- 6-oxo-prostaglandin F1alpha [endoplasmic reticulum] ⇌ 6-oxo-prostaglandin F1alpha [cytosol]. Transport of 6-Oxo-Prostaglandin F1Alpha, Intracellular, no gene assigned.
- ATP [cytosol] + H2O [cytosol] + 5beta-cholestane-3alpha,7alpha,12alpha,24s,25-pentol [cytosol] → ADP [cytosol] + H+ [cytosol] + Pi [cytosol] + 5beta-cholestane-3alpha,7alpha,12alpha,24s,25-pentol [extracellular]. Transport of 5Beta-Cholestane-3Alpha, 7Alpha, 12Alpha, 24S, 25-Pentol, Active Transport, encoded by ABCB11 or ABCC3 or ABCC11.
- ATP [cytosol] + H2O [cytosol] + 8-Dehydrocholesterol [cytosol] → ADP [cytosol] + H+ [cytosol] + Pi [cytosol] + 8-Dehydrocholesterol [extracellular]. Active Transport of 8-Dehydrocholesterol, no gene assigned.
- 8-Dehydrocholesterol [cytosol] ⇌ 8-Dehydrocholesterol [extracellular]. Transport of 8-Dehydrocholesterol, Diffusion, no gene assigned.
- N-acetyl-L-alanine [cytosol] ⇌ N-acetyl-L-alanine [extracellular]. Transport of Acetyl-Alanine, no gene assigned.
- N-acetyl-L-asparagine [cytosol] ⇌ N-acetyl-L-asparagine [extracellular]. Transport of N-Acetyl-L-Asparagine, no gene assigned.
- beta-hydroxy-beta-methylbutyrate [cytosol] ⇌ beta-hydroxy-beta-methylbutyrate [extracellular]. Transport for Beta-Hydroxy-Beta-Methylbutyrate, no gene assigned.
- 6-trans-LTB4 [cytosol] + ATP [cytosol] + H2O [cytosol] → ADP [cytosol] + H+ [cytosol] + Pi [cytosol] + 6-trans-LTB4 [extracellular]. Transport of 6-Trans-Leukotriene B4, Active Transport, no gene assigned.
- ATP [cytosol] + H2O [cytosol] + Cis,Cis-11,14-Eicosadienoic Acid [cytosol] → ADP [cytosol] + H+ [cytosol] + Pi [cytosol] + Cis,Cis-11,14-Eicosadienoic Acid [extracellular]. Transport of Cis, Cis-11, 14-Eicosadienoyl Coenzyme A, Active Transport, no gene assigned.
- Cis,Cis-11,14-Eicosadienoic Acid [cytosol] ⇌ Cis,Cis-11,14-Eicosadienoic Acid [extracellular]. Transport of Cis, Cis-11, 14-Eicosadienoyl Coenzyme A, Diffusion, no gene assigned.
- androsterone sulfate [cytosol] ⇌ androsterone sulfate [extracellular]. Transport of Androsterone Sulfate, no gene assigned.
- 5,12,20-TriHETE [cytosol] + ATP [cytosol] + H2O [cytosol] → ADP [cytosol] + H+ [cytosol] + Pi [cytosol] + 5,12,20-TriHETE [extracellular]. Transport of 5, 12, 20-Trihete, Active Transport, no gene assigned.
- ATP [cytosol] + H2O [cytosol] + leukotriene B5 [cytosol] → ADP [cytosol] + H+ [cytosol] + Pi [cytosol] + leukotriene B5 [extracellular]. Transport of Leukotriene B5, Active Transport, no gene assigned.
- cortisone [endoplasmic reticulum] ⇌ cortisone [cytosol]. Intracellular Transport of Cortisone, no gene assigned.
- cortisone [cytosol] ⇌ cortisone [extracellular]. Extracellular Transport of Cortisone, no gene assigned.
- N-formimino-L-glutamate [cytosol] ⇌ N-formimino-L-glutamate [extracellular]. Transport of N-Formimidoyl-L-Glutamate, no gene assigned.
- galactitol [cytosol] ⇌ galactitol [extracellular]. Transport of Galactitol, no gene assigned.
- 2 H+ [cytosol] + Glycerol 2-Phosphate [cytosol] ⇌ 2 H+ [extracellular] + Glycerol 2-Phosphate [extracellular]. Transport of Glycerol-2-Phosphate, no gene assigned.
- ATP [cytosol] + H2O [cytosol] + Hexadecanediocacid [cytosol] → ADP [cytosol] + H+ [cytosol] + Pi [cytosol] + Hexadecanediocacid [extracellular]. Transport of Hexadecanediocacid by FATP, no gene assigned.
- Hexadecanediocacid [cytosol] ⇌ Hexadecanediocacid [extracellular]. Transport of Hexadecanediocacid by Diffusion, no gene assigned.
- homogentisate [cytosol] ⇌ homogentisate [extracellular]. Transport of Homogentisate, no gene assigned.
- Homocitrulline [cytosol] ⇌ Homocitrulline [extracellular]. Transport of Homocitrulline, no gene assigned.
- H+ [extracellular] + 3-(3-Hydroxy-Phenyl)Propionate [extracellular] ⇌ H+ [cytosol] + 3-(3-Hydroxy-Phenyl)Propionate [cytosol]. 3- (3-Hydroxyphenyl)Propionate Transport via Proton Symport, Reversible into Caco 2 Cells, no gene assigned.
- hexanoyl-CoA [peroxisome] ⇌ hexanoyl-CoA [cytosol]. Transport of Hexanoate, Peroxisome, no gene assigned.
- hexanoyl-CoA [cytosol] ⇌ hexanoyl-CoA [mitochondria]. MAR00169, encoded by DBI.
- hexanoyl-CoA [cytosol] ⇌ hexanoyl-CoA [extracellular]. Transport of Hexanoate, Cytosol, no gene assigned.
- 20-COOH-LTB4 [cytosol] + ATP [cytosol] + H2O [cytosol] → ADP [cytosol] + H+ [cytosol] + Pi [cytosol] + 20-COOH-LTB4 [extracellular]. Transport of W-Carboxy Leukotriene B4, Active Transport, no gene assigned.
- 20-OH-LTB4 [endoplasmic reticulum] + ATP [endoplasmic reticulum] + H2O [endoplasmic reticulum] → 20-OH-LTB4 [cytosol] + ADP [endoplasmic reticulum] + H+ [endoplasmic reticulum] + Pi [endoplasmic reticulum]. Transport of W-Hydroxyl Leukotriene B4, Intracellular Transport, no gene assigned.
- 20-OH-LTB4 [cytosol] + ATP [cytosol] + H2O [cytosol] → ADP [cytosol] + H+ [cytosol] + Pi [cytosol] + 20-OH-LTB4 [extracellular]. Transport of W-Hydroxyl Leukotriene B4, Active Transport, no gene assigned.
- Na+ [cytosol] + L-pipecolate [cytosol] ⇌ Na+ [extracellular] + L-pipecolate [extracellular]. Transport of L-Pipecolic Acid by Sodium Symport, Extracellular, no gene assigned.
- Na+ [cytosol] + L-pipecolate [cytosol] ⇌ L-pipecolate [peroxisome] + Na+ [peroxisome]. Transport of L-Pipecolic Acid by Sodium Symport, Intracellular, no gene assigned.
- ATP [cytosol] + H2O [cytosol] + lathosterol [cytosol] → ADP [cytosol] + H+ [cytosol] + Pi [cytosol] + lathosterol [extracellular]. Transport of Lathosterol, Energy Dependant, no gene assigned.
- lathosterol [cytosol] ⇌ lathosterol [extracellular]. Transport of Lathosterol, Diffusion, no gene assigned.
- (R)-mevalonate [cytosol] ⇌ (R)-mevalonate [extracellular]. Transport of (R)-Mevalonate, no gene assigned.
- H+ [extracellular] + inositol-1-phosphate [extracellular] ⇌ H+ [cytosol] + inositol-1-phosphate [cytosol]. Transport of Myo-Inositol 1-Phosphate, Proton Symport, no gene assigned.
- inositol-1-phosphate [cytosol] ⇌ inositol-1-phosphate [nucleus]. MAR08842, no gene assigned.
- N-(omega)-hydroxyarginine [cytosol] ⇌ N-(omega)-hydroxyarginine [extracellular]. Transport of N- (Omega)-Hydroxyarginine, Diffusion, no gene assigned.
- phenylacetate [cytosol] ⇌ phenylacetate [extracellular]. Transport of Phenylacetate by Diffusion, no gene assigned.
- L-hydroxylysine [cytosol] ⇌ L-hydroxylysine [extracellular]. Transport of Erythro-5-Hydroxy-L-Lysinium, Diffusion, no gene assigned.
- 3-phosphoserine [cytosol] ⇌ 3-phosphoserine [extracellular]. Transport of O-Phospho-L-Serine, Diffusion, no gene assigned.
- saccharopine [cytosol] ⇌ saccharopine [mitochondria]. Transport of L-Saccharopinate, Intracellular, no gene assigned.
- saccharopine [cytosol] ⇌ saccharopine [extracellular]. Transport of L-Saccharopinate, Extracellular, no gene assigned.
- ATP [cytosol] + H2O [cytosol] + Cia-5,8, Tetradecadienoic Acid [cytosol] → ADP [cytosol] + H+ [cytosol] + Pi [cytosol] + Cia-5,8, Tetradecadienoic Acid [extracellular]. Transport of Cis-5, 8-Tetradecadienoic Acid, Active Transport, no gene assigned.
- Cia-5,8, Tetradecadienoic Acid [cytosol] ⇌ Cia-5,8, Tetradecadienoic Acid [extracellular]. Transport of Cis-5, 8-Tetradecadienoic Acid, Diffusion, no gene assigned.
- ATP [cytosol] + H2O [cytosol] + threonate [cytosol] → ADP [cytosol] + H+ [cytosol] + Pi [cytosol] + threonate [extracellular]. Transport of L-Threonate by Active Transport, no gene assigned.
- urocanate [cytosol] ⇌ urocanate [extracellular]. Transport of Urocanate, no gene assigned.
- 10-HETE [endoplasmic reticulum] + ATP [endoplasmic reticulum] + H2O [endoplasmic reticulum] → 10-HETE [cytosol] + ADP [endoplasmic reticulum] + H+ [endoplasmic reticulum] + Pi [endoplasmic reticulum]. Transport of W-Hydroxyl Arachidonic Acid, Intracellular, no gene assigned.
- Acetyl Isoleucine (Chemspider Id: 9964364) [mitochondria] ⇌ Acetyl Isoleucine (Chemspider Id: 9964364) [cytosol]. Transport of Acetyl Isoleucine, Intracellular, no gene assigned.
- Acetyl Isoleucine (Chemspider Id: 9964364) [cytosol] ⇌ Acetyl Isoleucine (Chemspider Id: 9964364) [extracellular]. Transport of Acetyl Isoleucine, Extracellular, no gene assigned.
- N-Acetylleucine [mitochondria] ⇌ N-Acetylleucine [cytosol]. Transport of Acetyl Leucine, Intracellular, no gene assigned.
- N-Acetylleucine [cytosol] ⇌ N-Acetylleucine [extracellular]. Transport of Acetyl Leucine, Extracellular, no gene assigned.
- Acetylhomoserine [mitochondria] ⇌ Acetylhomoserine [cytosol]. Transport of Acetyl Homoserine, Intracellular, no gene assigned.
- Acetylhomoserine [cytosol] ⇌ Acetylhomoserine [extracellular]. Transport of Acetyl Homoserine, Extracellular, no gene assigned.
- Phenylacetylglycine_phacgly [cytosol] ⇌ Phenylacetylglycine_phacgly [extracellular]. Transport of Phenylacetylglycine, Extracellular, no gene assigned.
- ATP [cytosol] + estriol [cytosol] + H2O [cytosol] → ADP [cytosol] + estriol [extracellular] + H+ [cytosol] + Pi [cytosol]. Transport of Estriol, no gene assigned.
- P-Cresol [extracellular] → P-Cresol [cytosol]. P-Cresol Uptake into the Liver, no gene assigned.
- trehalose [extracellular] ⇌ trehalose [cytosol]. Transport of Trehalose, Reversible, no gene assigned.
- 16alpha-hydroxyestrone [cytosol] ⇌ 16alpha-hydroxyestrone [extracellular]. Transport of 16Alpha-Hydroxyestrone, no gene assigned.
- maltotetraose [extracellular] ⇌ maltotetraose [cytosol]. Transport of Maltotetraose, Reversible, no gene assigned.
- dihydrobiopterin [cytosol] ⇌ dihydrobiopterin [extracellular]. Transport of 6,7-Dihydrobiopterin, no gene assigned.
- H+ [extracellular] + Alanyl-Arginyl-Cysteine [extracellular] ⇌ H+ [cytosol] + Alanyl-Arginyl-Cysteine [cytosol]. Transport of AlaArgCys, Extracellular, encoded by SLC15A1 or SLC15A2.
- H+ [extracellular] + Alanyl-Arginyl-Glycine [extracellular] ⇌ H+ [cytosol] + Alanyl-Arginyl-Glycine [cytosol]. Transport of AlaArgGly, Extracellular, encoded by SLC15A1 or SLC15A2.
- H+ [extracellular] + Alanyl-Asparaginyl-Leucine [extracellular] ⇌ H+ [cytosol] + Alanyl-Asparaginyl-Leucine [cytosol]. Transport of AlaAsnLeu, Extracellular, encoded by SLC15A1 or SLC15A2.
- H+ [extracellular] + Alanyl-Glycyl-Lysine [extracellular] ⇌ H+ [cytosol] + Alanyl-Glycyl-Lysine [cytosol]. Transport of AlaGlyLys, Extracellular, encoded by SLC15A1 or SLC15A2.
- H+ [extracellular] + Alanyl-Histidyl-Alanine [extracellular] ⇌ H+ [cytosol] + Alanyl-Histidyl-Alanine [cytosol]. Transport of AlaHisAla, Extracellular, encoded by SLC15A1 or SLC15A2.
- H+ [extracellular] + Alanyl-Lysine-Threonine [extracellular] ⇌ H+ [cytosol] + Alanyl-Lysine-Threonine [cytosol]. Transport of AlaLysThr, Extracellular, encoded by SLC15A1 or SLC15A2.
- H+ [extracellular] + Arginyl-Alanyl-Alanine [extracellular] ⇌ H+ [cytosol] + Arginyl-Alanyl-Alanine [cytosol]. Transport of ArgAlaAla, Extracellular, encoded by SLC15A1 or SLC15A2.
- H+ [extracellular] + Arginyl-Alanine-Phenylalanine [extracellular] ⇌ H+ [cytosol] + Arginyl-Alanine-Phenylalanine [cytosol]. Transport of ArgAlaPhe, Extracellular, encoded by SLC15A1 or SLC15A2.
- H+ [extracellular] + Arginyl-Alanyl-Threonine [extracellular] ⇌ H+ [cytosol] + Arginyl-Alanyl-Threonine [cytosol]. Transport of ArgAlaThr, Extracellular, encoded by SLC15A1 or SLC15A2.
- H+ [extracellular] + Arginyl-Arginine [extracellular] ⇌ H+ [cytosol] + Arginyl-Arginine [cytosol]. Transport of ArgArg, Extracellular, encoded by SLC15A1 or SLC15A2.
- H+ [extracellular] + Arginyl-Arginyl-Lysine [extracellular] ⇌ H+ [cytosol] + Arginyl-Arginyl-Lysine [cytosol]. Transport of ArgArgLys, Extracellular, encoded by SLC15A1 or SLC15A2.
- H+ [extracellular] + Arginyl-Arginyl-Metheonine [extracellular] ⇌ H+ [cytosol] + Arginyl-Arginyl-Metheonine [cytosol]. Transport of ArgArgMet, Extracellular, encoded by SLC15A1 or SLC15A2.
- H+ [extracellular] + Arginyl-Cystinyl-Glycine [extracellular] ⇌ H+ [cytosol] + Arginyl-Cystinyl-Glycine [cytosol]. Transport of ArgCysGly, Extracellular, encoded by SLC15A1 or SLC15A2.
- H+ [extracellular] + Arginyl-Cystinyl-Serine [extracellular] ⇌ H+ [cytosol] + Arginyl-Cystinyl-Serine [cytosol]. Transport of ArgCysSer, Extracellular, encoded by SLC15A1 or SLC15A2.
- H+ [extracellular] + Arginyl-Glutamyl-Glutamate [extracellular] ⇌ H+ [cytosol] + Arginyl-Glutamyl-Glutamate [cytosol]. Transport of ArgGluGlu, Extracellular, encoded by SLC15A1 or SLC15A2.
- H+ [extracellular] + Arginyl-Glutamyl-Proline [extracellular] ⇌ H+ [cytosol] + Arginyl-Glutamyl-Proline [cytosol]. Transport of ArgGluPro, Extracellular, encoded by SLC15A1 or SLC15A2.
- H+ [extracellular] + Arginyl-Glycyl-Glycine [extracellular] ⇌ H+ [cytosol] + Arginyl-Glycyl-Glycine [cytosol]. Transport of ArgGlyGly, Extracellular, encoded by SLC15A1 or SLC15A2.
- H+ [extracellular] + Arginyl-Histidyl-Threonine [extracellular] ⇌ H+ [cytosol] + Arginyl-Histidyl-Threonine [cytosol]. Transport of ArgHisThr, Extracellular, encoded by SLC15A1 or SLC15A2.
- H+ [extracellular] + Arginyl-Leucyl-Phenylalanine [extracellular] ⇌ H+ [cytosol] + Arginyl-Leucyl-Phenylalanine [cytosol]. Transport of ArgLeuPhe, Extracellular, encoded by SLC15A1 or SLC15A2.
- H+ [extracellular] + Arginyl-Lysyl-Aspartate [extracellular] ⇌ H+ [cytosol] + Arginyl-Lysyl-Aspartate [cytosol]. Transport of ArgLysAsp, Extracellular, encoded by SLC15A1 or SLC15A2.
- H+ [extracellular] + Arginyl-Phenylalanine-Arginine [extracellular] ⇌ H+ [cytosol] + Arginyl-Phenylalanine-Arginine [cytosol]. Transport of ArgPheArg, Extracellular, encoded by SLC15A1 or SLC15A2.
- H+ [extracellular] + Arginyl-Prolyl-Methionine [extracellular] ⇌ H+ [cytosol] + Arginyl-Prolyl-Methionine [cytosol]. Transport of ArgProMet, Extracellular, encoded by SLC15A1 or SLC15A2.
- H+ [extracellular] + Arginyl-Prolyl-Threonine [extracellular] ⇌ H+ [cytosol] + Arginyl-Prolyl-Threonine [cytosol]. Transport of ArgProThr, Extracellular, encoded by SLC15A1 or SLC15A2.
- H+ [extracellular] + Arginyl-Seryl-Serine [extracellular] ⇌ H+ [cytosol] + Arginyl-Seryl-Serine [cytosol]. Transport of ArgSerSer, Extracellular, encoded by SLC15A1 or SLC15A2.
- H+ [extracellular] + Arginyl-Tyrosyl-Valine [extracellular] ⇌ H+ [cytosol] + Arginyl-Tyrosyl-Valine [cytosol]. Transport of ArgTyrVal, Extracellular, encoded by SLC15A1 or SLC15A2.
- H+ [extracellular] + Arginyl-Valyl-Cysteine [extracellular] ⇌ H+ [cytosol] + Arginyl-Valyl-Cysteine [cytosol]. Transport of ArgValCys, Extracellular, encoded by SLC15A1 or SLC15A2.
- H+ [extracellular] + Arginyl-Valyl-Tryptophan [extracellular] ⇌ H+ [cytosol] + Arginyl-Valyl-Tryptophan [cytosol]. Transport of ArgValTrp, Extracellular, encoded by SLC15A1 or SLC15A2.
- H+ [extracellular] + Asparaginyl-Asparaginyl-Arginine [extracellular] ⇌ H+ [cytosol] + Asparaginyl-Asparaginyl-Arginine [cytosol]. Transport of AsnAsnArg, Extracellular, encoded by SLC15A1 or SLC15A2.
- H+ [extracellular] + Asparaginyl-Cysteinyl-Cysteine [extracellular] ⇌ H+ [cytosol] + Asparaginyl-Cysteinyl-Cysteine [cytosol]. Transport of AsnCysCys, Extracellular, encoded by SLC15A1 or SLC15A2.
- H+ [extracellular] + Asparaginyl-Methionyl-Proline [extracellular] ⇌ H+ [cytosol] + Asparaginyl-Methionyl-Proline [cytosol]. Transport of AsnMetPro, Extracellular, encoded by SLC15A1 or SLC15A2.
- H+ [extracellular] + Asparaginyl-Phenylalanyl-Aspartate [extracellular] ⇌ H+ [cytosol] + Asparaginyl-Phenylalanyl-Aspartate [cytosol]. Transport of AsnPheAsp, Extracellular, encoded by SLC15A1 or SLC15A2.
- H+ [extracellular] + Asparaginyl-Phenylalanyl-Cysteine [extracellular] ⇌ H+ [cytosol] + Asparaginyl-Phenylalanyl-Cysteine [cytosol]. Transport of AsnPheCys, Extracellular, encoded by SLC15A1 or SLC15A2.
- H+ [extracellular] + Asparaginyl-Tyrosyl-Glycine [extracellular] ⇌ H+ [cytosol] + Asparaginyl-Tyrosyl-Glycine [cytosol]. Transport of AsnTyrGly, Extracellular, encoded by SLC15A1 or SLC15A2.
- H+ [extracellular] + Asparaginyl-Tyrosyl-Phenylalanine [extracellular] ⇌ H+ [cytosol] + Asparaginyl-Tyrosyl-Phenylalanine [cytosol]. Transport of AsnTyrPhe, Extracellular, encoded by SLC15A1 or SLC15A2.
- H+ [extracellular] + Asparaginyl-Tyrosyl-Threonine [extracellular] ⇌ H+ [cytosol] + Asparaginyl-Tyrosyl-Threonine [cytosol]. Transport of AsnTyrThr, Extracellular, encoded by SLC15A1 or SLC15A2.
- H+ [extracellular] + Asparaginyl-Alanyl-Arginine [extracellular] ⇌ H+ [cytosol] + Asparaginyl-Alanyl-Arginine [cytosol]. Transport of AspAlaArg, Extracellular, encoded by SLC15A1 or SLC15A2.
- H+ [extracellular] + Aspartyl-Asparaginyl-Glutamate [extracellular] ⇌ H+ [cytosol] + Aspartyl-Asparaginyl-Glutamate [cytosol]. Transport of AspAsnGlu, Extracellular, encoded by SLC15A1 or SLC15A2.
- H+ [extracellular] + Aspartyl-Glutamate [extracellular] ⇌ H+ [cytosol] + Aspartyl-Glutamate [cytosol]. Transport of AspGlu, Extracellular, encoded by SLC15A1 or SLC15A2.
- H+ [extracellular] + Aspartyl-Glutamyl-Proline [extracellular] ⇌ H+ [cytosol] + Aspartyl-Glutamyl-Proline [cytosol]. Transport of AspGluPro, Extracellular, encoded by SLC15A1 or SLC15A2.
- H+ [extracellular] + Aspartyl-Glutamyl-Tryptophan [extracellular] ⇌ H+ [cytosol] + Aspartyl-Glutamyl-Tryptophan [cytosol]. Transport of AspGluTrp, Extracellular, encoded by SLC15A1 or SLC15A2.
- H+ [extracellular] + Aspartyl-Histidyl-Cysteine [extracellular] ⇌ H+ [cytosol] + Aspartyl-Histidyl-Cysteine [cytosol]. Transport of AspHisCys, Extracellular, encoded by SLC15A1 or SLC15A2.
- H+ [extracellular] + Aspartyl-Histidyl-Proline [extracellular] ⇌ H+ [cytosol] + Aspartyl-Histidyl-Proline [cytosol]. Transport of AspHisPro, Extracellular, encoded by SLC15A1 or SLC15A2.
- H+ [extracellular] + Aspartyl-Lysyl-Glutamate [extracellular] ⇌ H+ [cytosol] + Aspartyl-Lysyl-Glutamate [cytosol]. Transport of AspLysGlu, Extracellular, encoded by SLC15A1 or SLC15A2.
- H+ [extracellular] + Aspartyl-Lysyl-Histidine [extracellular] ⇌ H+ [cytosol] + Aspartyl-Lysyl-Histidine [cytosol]. Transport of AspLysHis, Extracellular, encoded by SLC15A1 or SLC15A2.
- H+ [extracellular] + Aspartyl-Methionyl-Aspartate [extracellular] ⇌ H+ [cytosol] + Aspartyl-Methionyl-Aspartate [cytosol]. Transport of AspMetAsp, Extracellular, encoded by SLC15A1 or SLC15A2.
- H+ [extracellular] + Aspartyl-Prolyl-Lysine [extracellular] ⇌ H+ [cytosol] + Aspartyl-Prolyl-Lysine [cytosol]. Transport of AspProLys, Extracellular, encoded by SLC15A1 or SLC15A2.
- H+ [extracellular] + Aspartyl-Valyl-Asparagine [extracellular] ⇌ H+ [cytosol] + Aspartyl-Valyl-Asparagine [cytosol]. Transport of AspValAsn, Extracellular, encoded by SLC15A1 or SLC15A2.
- H+ [extracellular] + Cystyl-Asparaginyl-Methionine [extracellular] ⇌ H+ [cytosol] + Cystyl-Asparaginyl-Methionine [cytosol]. Transport of CysAsnMet, Extracellular, encoded by SLC15A1 or SLC15A2.
- H+ [extracellular] + Cystyl-Aspartyl-Phenylalanine [extracellular] ⇌ H+ [cytosol] + Cystyl-Aspartyl-Phenylalanine [cytosol]. Transport of CysAspPhe, Extracellular, encoded by SLC15A1 or SLC15A2.
- H+ [extracellular] + Cystyl-Cysteine [extracellular] ⇌ H+ [cytosol] + Cystyl-Cysteine [cytosol]. Transport of CysCys, Extracellular, encoded by SLC15A1 or SLC15A2.
- H+ [extracellular] + Cystyl-Glutaminyl-Methionine [extracellular] ⇌ H+ [cytosol] + Cystyl-Glutaminyl-Methionine [cytosol]. Transport of CysGlnMet, Extracellular, encoded by SLC15A1 or SLC15A2.
- H+ [extracellular] + Cystyl-Glutamyl-Histidine [extracellular] ⇌ H+ [cytosol] + Cystyl-Glutamyl-Histidine [cytosol]. Transport of CysGluHis, Extracellular, encoded by SLC15A1 or SLC15A2.
- H+ [extracellular] + Cystyl-Glutamyl-Tryptophan [extracellular] ⇌ H+ [cytosol] + Cystyl-Glutamyl-Tryptophan [cytosol]. Transport of CysGluTrp, Extracellular, encoded by SLC15A1 or SLC15A2.
- H+ [extracellular] + Cystyl-Leucyl-Threonine [extracellular] ⇌ H+ [cytosol] + Cystyl-Leucyl-Threonine [cytosol]. Transport of CysLeuThr, Extracellular, encoded by SLC15A1 or SLC15A2.
- H+ [extracellular] + Cystyl-Seryl-Methionine [extracellular] ⇌ H+ [cytosol] + Cystyl-Seryl-Methionine [cytosol]. Transport of CysSerMet, Extracellular, encoded by SLC15A1 or SLC15A2.
- H+ [extracellular] + Cystyl-Tyrosyl-Asparagine [extracellular] ⇌ H+ [cytosol] + Cystyl-Tyrosyl-Asparagine [cytosol]. Transport of CysTyrAsn, Extracellular, encoded by SLC15A1 or SLC15A2.
- H+ [extracellular] + Glutaminyl-Asparaginyl-Glutamine [extracellular] ⇌ H+ [cytosol] + Glutaminyl-Asparaginyl-Glutamine [cytosol]. Transport of GlnAsnGln, Extracellular, encoded by SLC15A1 or SLC15A2.
- H+ [extracellular] + Glutaminyl-Histidyl-Histidine [extracellular] ⇌ H+ [cytosol] + Glutaminyl-Histidyl-Histidine [cytosol]. Transport of GlnHisHis, Extracellular, encoded by SLC15A1 or SLC15A2.
- H+ [extracellular] + Glutaminyl-Histidyl-Lysine [extracellular] ⇌ H+ [cytosol] + Glutaminyl-Histidyl-Lysine [cytosol]. Transport of GlnHisLys, Extracellular, encoded by SLC15A1 or SLC15A2.
- H+ [extracellular] + Glutaminyl-Lysyl-Lysine [extracellular] ⇌ H+ [cytosol] + Glutaminyl-Lysyl-Lysine [cytosol]. Transport of GlnLysLys, Extracellular, encoded by SLC15A1 or SLC15A2.
- H+ [extracellular] + Glutaminyl-Lysyl-Tryptophan [extracellular] ⇌ H+ [cytosol] + Glutaminyl-Lysyl-Tryptophan [cytosol]. Transport of GlnLysTrp, Extracellular, encoded by SLC15A1 or SLC15A2.
- H+ [extracellular] + Glutaminyl-Prolyl-Glutamate [extracellular] ⇌ H+ [cytosol] + Glutaminyl-Prolyl-Glutamate [cytosol]. Transport of GlnProGlu, Extracellular, encoded by SLC15A1 or SLC15A2.
- H+ [extracellular] + Glutaminyl-Tryptophanyl-Glutamate [extracellular] ⇌ H+ [cytosol] + Glutaminyl-Tryptophanyl-Glutamate [cytosol]. Transport of GlnTrpGlu, Extracellular, encoded by SLC15A1 or SLC15A2.
- H+ [extracellular] + Glutaminyl-Tyrosyl-Leucine [extracellular] ⇌ H+ [cytosol] + Glutaminyl-Tyrosyl-Leucine [cytosol]. Transport of GlnTyrLeu, Extracellular, encoded by SLC15A1 or SLC15A2.
- H+ [extracellular] + Glutaminyl-Arginyl-Leucine [extracellular] ⇌ H+ [cytosol] + Glutaminyl-Arginyl-Leucine [cytosol]. Transport of GluArgLeu, Extracellular, encoded by SLC15A1 or SLC15A2.
- H+ [extracellular] + Glutaminyl-Asparaginyl-Leucine [extracellular] ⇌ H+ [cytosol] + Glutaminyl-Asparaginyl-Leucine [cytosol]. Transport of GluAsnLeu, Extracellular, encoded by SLC15A1 or SLC15A2.
- H+ [extracellular] + Glutamyl-Glutamate [extracellular] ⇌ H+ [cytosol] + Glutamyl-Glutamate [cytosol]. Transport of GluGlu, Extracellular, encoded by SLC15A1 or SLC15A2.
- H+ [extracellular] + Glutamyl-Isoleucyl-Lysine [extracellular] ⇌ H+ [cytosol] + Glutamyl-Isoleucyl-Lysine [cytosol]. Transport of GluIleLys, Extracellular, encoded by SLC15A1 or SLC15A2.
- H+ [extracellular] + Glutamyl-Leucine [extracellular] ⇌ H+ [cytosol] + Glutamyl-Leucine [cytosol]. Transport of GluLeu, Extracellular, encoded by SLC15A1 or SLC15A2.
- H+ [extracellular] + Glutamyl-Methionine [extracellular] ⇌ H+ [cytosol] + Glutamyl-Methionine [cytosol]. Transport of GluMet, Extracellular, encoded by SLC15A1 or SLC15A2.
- H+ [extracellular] + Glutamyl-Methioninyl-Histidine [extracellular] ⇌ H+ [cytosol] + Glutamyl-Methioninyl-Histidine [cytosol]. Transport of GluMetHis, Extracellular, encoded by SLC15A1 or SLC15A2.
- H+ [extracellular] + Glutamyl-Threonine [extracellular] ⇌ H+ [cytosol] + Glutamyl-Threonine [cytosol]. Transport of GluThr, Extracellular, encoded by SLC15A1 or SLC15A2.
- H+ [extracellular] + Glutamyl-Threonyl-Lysine [extracellular] ⇌ H+ [cytosol] + Glutamyl-Threonyl-Lysine [cytosol]. Transport of GluThrLys, Extracellular, encoded by SLC15A1 or SLC15A2.
- H+ [extracellular] + Glutamyl-Tryptophanyl-Alanine [extracellular] ⇌ H+ [cytosol] + Glutamyl-Tryptophanyl-Alanine [cytosol]. Transport of GluTrpAla, Extracellular, encoded by SLC15A1 or SLC15A2.
- H+ [extracellular] + Glycyl-Histidyl-Asparagine [extracellular] ⇌ H+ [cytosol] + Glycyl-Histidyl-Asparagine [cytosol]. Transport of GlyHisAsn, Extracellular, encoded by SLC15A1 or SLC15A2.
- H+ [extracellular] + Glycyl-Histidyl-Lysine [extracellular] ⇌ H+ [cytosol] + Glycyl-Histidyl-Lysine [cytosol]. Transport of GlyHisLys, Extracellular, encoded by SLC15A1 or SLC15A2.
- H+ [extracellular] + Glycyl-Lysyl-Cysteine [extracellular] ⇌ H+ [cytosol] + Glycyl-Lysyl-Cysteine [cytosol]. Transport of GlyLysCys, Extracellular, encoded by SLC15A1 or SLC15A2.
- H+ [extracellular] + Glycyl-Lysyl-Phenylalanine [extracellular] ⇌ H+ [cytosol] + Glycyl-Lysyl-Phenylalanine [cytosol]. Transport of GlyLysPhe, Extracellular, encoded by SLC15A1 or SLC15A2.
- H+ [extracellular] + Glycyl-Tyrosyl-Lysine [extracellular] ⇌ H+ [cytosol] + Glycyl-Tyrosyl-Lysine [cytosol]. Transport of GlyTyrLys, Extracellular, encoded by SLC15A1 or SLC15A2.
- H+ [extracellular] + Glycyl-Valyl-Histidine [extracellular] ⇌ H+ [cytosol] + Glycyl-Valyl-Histidine [cytosol]. Transport of GlyValHis, Extracellular, encoded by SLC15A1 or SLC15A2.
- H+ [extracellular] + Histidyl-Arginyl-Cysteine [extracellular] ⇌ H+ [cytosol] + Histidyl-Arginyl-Cysteine [cytosol]. Transport of HisArgCys, Extracellular, encoded by SLC15A1 or SLC15A2.
- H+ [extracellular] + Histidyl-Arginyl-Serine [extracellular] ⇌ H+ [cytosol] + Histidyl-Arginyl-Serine [cytosol]. Transport of HisArgSer, Extracellular, encoded by SLC15A1 or SLC15A2.
- H+ [extracellular] + Histidyl-Aspartate [extracellular] ⇌ H+ [cytosol] + Histidyl-Aspartate [cytosol]. Transport of HisAsp, Extracellular, encoded by SLC15A1 or SLC15A2.
- H+ [extracellular] + Histidyl-Cystyl-Cysteine [extracellular] ⇌ H+ [cytosol] + Histidyl-Cystyl-Cysteine [cytosol]. Transport of HisCysCys, Extracellular, encoded by SLC15A1 or SLC15A2.
- H+ [extracellular] + Histidyl-Glutaminyl-Alanine [extracellular] ⇌ H+ [cytosol] + Histidyl-Glutaminyl-Alanine [cytosol]. Transport of HisGlnAla, Extracellular, encoded by SLC15A1 or SLC15A2.
- H+ [extracellular] + Histidyl-Glutamate [extracellular] ⇌ H+ [cytosol] + Histidyl-Glutamate [cytosol]. Transport of HisGlu, Extracellular, encoded by SLC15A1 or SLC15A2.
- H+ [extracellular] + Histidyl-Glutamyl-Glutamine [extracellular] ⇌ H+ [cytosol] + Histidyl-Glutamyl-Glutamine [cytosol]. Transport of HisGluGln, Extracellular, encoded by SLC15A1 or SLC15A2.
- H+ [extracellular] + Histidyl-Lysyl-Lysine [extracellular] ⇌ H+ [cytosol] + Histidyl-Lysyl-Lysine [cytosol]. Transport of HisGlyLys, Extracellular, encoded by SLC15A1 or SLC15A2.
- H+ [extracellular] + Histidyl-Histidyl-Lysine [extracellular] ⇌ H+ [cytosol] + Histidyl-Histidyl-Lysine [cytosol]. Transport of HisHisLys, Extracellular, encoded by SLC15A1 or SLC15A2.
- H+ [extracellular] + Histidyl-Lysyl-Alanine [extracellular] ⇌ H+ [cytosol] + Histidyl-Lysyl-Alanine [cytosol]. Transport of HisLysAla, Extracellular, encoded by SLC15A1 or SLC15A2.
- H+ [extracellular] + Histidyl-Lysyl-Glutamate [extracellular] ⇌ H+ [cytosol] + Histidyl-Lysyl-Glutamate [cytosol]. Transport of HisLysGlu, Extracellular, encoded by SLC15A1 or SLC15A2.
- H+ [extracellular] + Histidyl-Lysyl-Isoleucine [extracellular] ⇌ H+ [cytosol] + Histidyl-Lysyl-Isoleucine [cytosol]. Transport of HisLysIle, Extracellular, encoded by SLC15A1 or SLC15A2.
- H+ [extracellular] + Histidyl-Lysyl-Threonine [extracellular] ⇌ H+ [cytosol] + Histidyl-Lysyl-Threonine [cytosol]. Transport of HisLysThr, Extracellular, encoded by SLC15A1 or SLC15A2.
- H+ [extracellular] + Histidyl-Lysyl-Valine [extracellular] ⇌ H+ [cytosol] + Histidyl-Lysyl-Valine [cytosol]. Transport of HisLysVal, Extracellular, encoded by SLC15A1 or SLC15A2.

Subsystem: Transport